Organism: Mus musculus
Category: Metabolite Pathway / Metabolic
Propagated by homology from PW015963

Steps:
1. Ethanolamine + Adenosine triphosphate => Adenosine diphosphate + Hydrogen Ion + O-Phosphoethanolamine; catalyst: Choline kinase alpha (Chka); EC 2.7.1.82
2. Cytidine triphosphate + O-Phosphoethanolamine => CDP-Ethanolamine + Pyrophosphate; catalyst: Ethanolamine-phosphate cytidylyltransferase (Pcyt2); EC 2.7.7.14
3. CDP-Ethanolamine + DG(14:1(9Z)/18:1(11Z)/0:0) => Cytidine monophosphate + PE(14:1(9Z)/18:1(11Z)); catalyst: Choline/ethanolaminephosphotransferase 1 (Cept1)
4. Transport: PE(14:1(9Z)/18:1(11Z)) [Endoplasmic Reticulum Membrane] => PE(14:1(9Z)/18:1(11Z)) [Mitochondrial Inner Membrane]
5. L-Serine + PC(14:1(9Z)/18:1(11Z)) => PS(14:1(9Z)/18:1(11Z)) + Choline; catalyst: Phosphatidylserine synthase 1 (Ptdss1); EC 2.7.8.-
6. Transport: PS(14:1(9Z)/18:1(11Z)) [Endoplasmic Reticulum Membrane] => PS(14:1(9Z)/18:1(11Z)) [Mitochondrial Inner Membrane]
7. PS(14:1(9Z)/18:1(11Z)) => PE(14:1(9Z)/18:1(11Z)) + Carbon dioxide; catalyst: Phosphatidylserine decarboxylase proenzyme, mitochondrial (Pisd)

Linked pathways:
Phosphatidylcholine Biosynthesis via PC(14:1(9Z)/18:1(11Z))

Proteins:
Phosphatidylserine synthase 1 (Ptdss1, Q99LH2); Ethanolamine-phosphate cytidylyltransferase (Pcyt2, Q922E4); Choline kinase alpha (Chka, O54804); Choline/ethanolaminephosphotransferase 1 (Cept1, Q8BGS7); Phosphatidylserine decarboxylase proenzyme, mitochondrial (Pisd, Q8BSF4)

Metabolites:
Adenosine diphosphate; Adenosine triphosphate; CDP-Ethanolamine; Carbon dioxide; Choline; Cytidine monophosphate; Cytidine triphosphate; DG(14:1(9Z)/18:1(11Z)/0:0); Ethanolamine; Hydrogen Ion; L-Serine; O-Phosphoethanolamine; PC(14:1(9Z)/18:1(11Z)); PE(14:1(9Z)/18:1(11Z)); PS(14:1(9Z)/18:1(11Z)); Pyrophosphate

Summary:
Phosphatidylethanolamines (PE) are a class of phospholipids that incorporate a phosphoric acid headgroup into a diacylglycerol backbone. They are the second most abundant phospholipid in eukaryotic cell membranes, and contrary to phosphatidylcholine, it is concentrated with phosphatidylserine in the cell membrane's inner leaflet. In the visualization, all enzymes that are dark green in colour are membrane-localized. The first pathway synthesizes phosphatidylethanolamine from ethanolamine via the Kennedy pathway. First, the cytosol-localized enzyme choline/ethanolamine kinase catalyzes the conversion of choline into phosphocholine. Second, choline-phosphate cytidylyltransferase, localized to the endoplasmic reticulum membrane, catalyzes the conversion of phosphocholine to CDP-choline. Last, choline/ethanolaminephosphotransferase catalyzes phosphatidylcholine biosynthesis from CDP-choline. It requires either magnesium or manganese ions as cofactors. Phosphatidylethanolamine is also synthesized from phosphatidylserine at the mitochondrial inner membrane by phosphatidylserine decarboxylase. Phosphatidylserine, itself, is synthesized using a base-exchange reaction with phosphatidylcholine. This reaction is catalyzed by phosphatidylserine synthase which is located in the endoplasmic reticulum membrane.

References:
PMID 19468303, PMID 15489334, PMID 15161093, PMID 21183079, PMID 10432300, PMID 16141072, PMID 6862014

Pathway: Phosphatidylethanolamine Biosynthesis PE(14:1(9Z)/18:1(11Z)) (SMP0071317, PW072333)